One subsystem of AGORA2 Bacillus cereus BAG4X12 1, a genome-scale metabolic model of Bacillus cereus BAG4X12 1, version 2.01: 18 reactions and 21 genes.

reaction | equation | compartment | EC | gene rule | PMID
1-deoxy-D-xylulose 5-phosphate synthase | Glyceraldehyde 3-phosphate + H+ + Pyruvate => CO2 + 1-deoxy-D-xylulose 5-phosphate | cytosol | 4.1.3.37 | 1053186.3.3873.peg | -
1-deoxy-D-xylulose reductoisomerase, reversible | 1-deoxy-D-xylulose 5-phosphate + H+ + NADPH <=> 2-C-methyl-D-erythritol 4-phosphate + NADP+ | cytosol | 1.1.1.267 | (IE9_RS17745 or IE9_RS15375) or (WP_000790377.1 or WP_000241774.1) | -
2-C-methyl-D-erythritol 4-phosphate cytidylyltransferase | 2-C-methyl-D-erythritol 4-phosphate + CTP + H+ => 4-(cytidine 5-diphospho)-2-C-methyl-D-erythritol + Diphosphate | cytosol | 2.7.7.60 | IE9_RS28615 or WP_000288282.1 | -
4-(cytidine 5-diphospho)-2-C-methyl-D-erythritol kinase | 4-(cytidine 5-diphospho)-2-C-methyl-D-erythritol + ATP => 2-phospho-4-(cytidine 5-diphospho)-2-C-methyl-D-erythritol + ADP + H+ | cytosol | 2.7.1.148 | IE9_RS26270 | -
2-C-methyl-D-erythritol 2,4-cyclodiphosphate synthase | 2-phospho-4-(cytidine 5-diphospho)-2-C-methyl-D-erythritol => 2-C-methyl-D-erythritol 2,4-cyclodiphosphate + CMP | cytosol | 4.6.1.12 | WP_000488391.1 or IE9_RS28610 | -
2C-methyl-D-erythritol 2,4 cyclodiphosphate dehydratase | 2-C-methyl-D-erythritol 2,4-cyclodiphosphate + NADH => 1-hydroxy-2-methyl-2-(E)-butenyl 4-diphosphate + H2O + NAD+ | cytosol | 1.17.7.1 | IE9_RS20070 | -
1-hydroxy-2-methyl-2-(E)-butenyl 4-diphosphate reductase (dmpp) | 1-hydroxy-2-methyl-2-(E)-butenyl 4-diphosphate + H+ + NADH => Dimethylallyl diphosphate + H2O + NAD+ | cytosol | 1.17.1.2 | WP_000706659.1 or IE9_RS20115 | -
4-hydroxy-3-methylbut-2-enyl diphosphate reductase (NADP), reversible | 1-hydroxy-2-methyl-2-(E)-butenyl 4-diphosphate + H+ + NADPH <=> Dimethylallyl diphosphate + H2O + NADP+ | cytosol | 1.17.1.2 | IE9_RS20115 or WP_000706659.1 | -
dimethylallyl-diphosphate:leachianone-G 2-dimethylallyltransferase | Dimethylallyl diphosphate + Leachianone G <=> Diphosphate + Sophoraflavanone G | cytosol | - | IE9_RS17210 | -
dimethylallyl-diphosphate:naringenin 8-dimethylallyltransferase | Dimethylallyl diphosphate + Naringenin <=> Flavaprenin + Diphosphate | cytosol | - | WP_000536385.1 or IE9_RS14705 or IE9_RS22950 | -
1-hydroxy-2-methyl-2-(E)-butenyl 4-diphosphate reductase (ipdp) | 1-hydroxy-2-methyl-2-(E)-butenyl 4-diphosphate + H+ + NADH => H2O + Isopentenyl diphosphate + NAD+ | cytosol | 1.17.1.2 | IE9_RS20115 or WP_000706659.1 | -
geranylgeranyltranstransferase | 2-trans,6-trans,10-trans-geranylgeranyl diphosphate(3-) + Isopentenyl diphosphate => all-trans-Pentaprenyl diphosphate + Diphosphate | cytosol | 2.5.1.81 | (IE9_RS06795 or WP_000776076.1) or IE9_RS06785 | -
trans-pentaprenyltranstransferase | Isopentenyl diphosphate + all-trans-Pentaprenyl diphosphate => all-trans-Hexaprenyl diphosphate + Diphosphate | cytosol | 2.5.1.90 | (WP_000776076.1 or IE9_RS06795) or IE9_RS06785 | -
trans-hexaprenyltranstransferase | all-trans-Hexaprenyl diphosphate + Isopentenyl diphosphate => all-trans-Heptaprenyl diphosphate + Diphosphate | cytosol | 2.5.1.30 | (WP_000776076.1 or IE9_RS06795) and IE9_RS06785 | -
all-trans-Heptaprenyltransferase | all-trans-Heptaprenyl diphosphate + Isopentenyl diphosphate => all-trans-Octaprenyl diphosphate + Diphosphate | cytosol | 2.5.1.90 | - | -
prenyl transferase | Farnesyl diphosphate + 4 Isopentenyl diphosphate => all-trans-Heptaprenyl diphosphate + 4 Diphosphate | cytosol | 2.5.1.30 | - | -
isopentenyl-diphosphateNAD(P)+ oxidoreductase | 1-hydroxy-2-methyl-2-(E)-butenyl 4-diphosphate + H+ + NADPH => H2O + Isopentenyl diphosphate + NADP+ | cytosol | 1.17.1.2 | IE9_RS20115 or WP_000706659.1 | -
S-prenyl-L-cysteine:oxygen oxidoreductase | H2O + O2 + Prenyl-L-cysteine => L-cysteine + Hydrogen peroxide + Prenal | cytosol | - | WP_001291887.1 | -

Genes: IE9_RS26270, WP_000706659.1, IE9_RS20115, IE9_RS17745, IE9_RS15375, WP_000790377.1, WP_000241774.1, 1053186.3.3873.peg, IE9_RS06795, WP_000776076.1, IE9_RS06785, IE9_RS17210, IE9_RS20070, WP_000488391.1, IE9_RS28610, IE9_RS28615, WP_000288282.1, WP_000536385.1, IE9_RS14705, IE9_RS22950, WP_001291887.1

Subsystem: Terpenoid backbone biosynthesis